BiGGr 544404_4: Cysteine Metabolism
Organism: Escherichia coli O157:H7 str. TW14359 (genome 544404.4)
12 reactions and 20 genes.
The model file names no subsystems; reactions are grouped by the subsystem or pathway that their identifiers have in BiGG, VMH, KEGG or MetaCyc, so a group may be only a fragment of its pathway.

1. Sulfate adenyltransferase, EC 2.7.7.4
   ATP(4-) + GTP(4-) + H2O + sulfate => 5'-adenylyl sulfate(2-) + GDP(3-) + phosphate + diphosphate(3-)  (cytosol)
   Genes: HGFPPMCE_03706 and HGFPPMCE_03705

2. adenylyl-sulfate kinase, EC 2.7.1.25
   5'-adenylyl sulfate(2-) + ATP(4-) => ADP(3-) + hydron + 3'-phosphonato-5'-adenylyl sulfate(4-)  (cytosol)
   Genes: HGFPPMCE_03704
   Rhea 24152

3. sulfite reductase (NADPH2), EC 1.8.1.2
   5 hydron + 3 NADPH(4-) + sulfite => 3 H2O + hydrogen sulfide + 3 NADP(3-)  (cytosol)
   Genes: HGFPPMCE_03719 and HGFPPMCE_03718

4. cysteine synthase, EC 2.5.1.47, 2.5.1.65
   O-acetyl-L-serine + hydrogen sulfide => acetate + L-cysteine zwitterion + hydron  (cytosol)
   Genes: HGFPPMCE_03377 or HGFPPMCE_03371
   Rhea 14829

5. Cysteine Desulfhydrase, EC 4.4.1.1, 4.4.1.28, 4.4.1.8
   L-cysteine zwitterion + H2O => hydrogen sulfide + ammonium + pyruvate  (cytosol)
   Genes: HGFPPMCE_03988 or HGFPPMCE_04757
   Rhea 24931

6. cysteine transaminase irreversible, EC 2.6.1.1, 2.6.1.3
   2-oxoglutarate(2-) + L-cysteine zwitterion => L-glutamate(1-) + 3-mercaptopyruvate  (cytosol)
   Genes: HGFPPMCE_01022
   Rhea 17441

7. 3-mercaptopyruvate sulfurtransferase, EC 2.8.1.2
   hydrogen cyanide + 3-mercaptopyruvate => hydron + pyruvate + thiocyanate  (cytosol)
   Genes: HGFPPMCE_03475

8. L-cysteine sulfinic acid desulfurase, EC 4.1.1.12, 4.4.1.1
   3-sulfinato-L-alaninate(2-) + 2 hydron => L-alanine + sulfur dioxide  (cytosol)
   Genes: HGFPPMCE_03770 or HGFPPMCE_02247

9. serine O-acetyltransferase, EC 2.3.1.30
   acetyl-CoA(4-) + L-serine <=> O-acetyl-L-serine + coenzyme A(4-)  (cytosol)
   Genes: HGFPPMCE_04604
   Rhea 24560

10. 3',5'-bisphosphate nucleotidase, EC 3.1.3.7, 3.1.3.97
   H2O + adenosine 3',5'-bismonophosphate(4-) => adenosine 5'-monophosphate(2-) + phosphate  (cytosol)
   Genes: HGFPPMCE_05308
   Rhea 10040

11. alanyl aminopeptidase (cys-gly), EC 3.4.11.1, 3.4.11.2, 3.4.11.23
   L-cysteinylglycine zwitterion + H2O => L-cysteine zwitterion + glycine  (cytosol)
   Genes: HGFPPMCE_01026 or HGFPPMCE_05351 or HGFPPMCE_03477 or HGFPPMCE_00265
   Rhea 28783

12. D-cysteine desulfhydrase, EC 4.4.1.15
   D-cysteine zwitterion + H2O => hydrogen sulfide + ammonium + pyruvate  (cytosol)
   Genes: HGFPPMCE_02521
   Rhea 11268

Genes: HGFPPMCE_03988, HGFPPMCE_04757, HGFPPMCE_03706, HGFPPMCE_03705, HGFPPMCE_04604, HGFPPMCE_03377, HGFPPMCE_03371, HGFPPMCE_05308, HGFPPMCE_03719, HGFPPMCE_03718, HGFPPMCE_03704, HGFPPMCE_03475, HGFPPMCE_01026, HGFPPMCE_05351, HGFPPMCE_03477, HGFPPMCE_00265, HGFPPMCE_03770, HGFPPMCE_02247, HGFPPMCE_02521, HGFPPMCE_01022